Pyruvate metabolism in Treponema succinifaciens (strain ATCC 33096 / DSM 2489 / 6091)
Subsystem of Path2Models BMID000000141565, a genome-scale metabolic model of Treponema succinifaciens (strain ATCC 33096 / DSM 2489 / 6091). It holds 28 reactions and 32 genes.
The model assigns no subsystems; reactions are grouped by the KEGG pathway of their KEGG reaction, so a group may be only a fragment of its pathway. Arrows are two-way because the pipeline did not curate directions.

1. acetyl-CoA:phosphate acetyltransferase (MNXR4502_i), EC 2.3.1.8
   CoA + acetyl phosphate(2-) <-> acetyl-CoA(4-) + phosphate  (intracellular)
   Genes: pta or MetaCyc_GHSS_2206_MONOMER

2. acetyl-CoA:3-methyl-2-oxobutanoate C-acetyltransferase (thioester-hydrolysing, carboxymethyl-forming) (MNXR3135_i), EC 2.3.3.13, 4.1.3.12
   H2O + acetyl-CoA(4-) + 3-methyl-2-oxobutanoate <-> H(+) + CoA + (2S)-2-isopropylmalate(2-)  (intracellular)
   Genes: cimA or TRESU_RS07405 or MetaCyc_GHSS_1484_MONOMER

3. Acetyl-CoA:formate C-acetyltransferase (MNXR4175_i), EC 1.97.1.4, 2.3.1.54
   CoA + pyruvate <-> acetyl-CoA(4-) + formate  (intracellular)
   Genes: pflB or MetaCyc_GHSS_165_MONOMER

4. acetyl adenylate:CoA acetyltransferase (MNXR56276_i), EC 6.2.1.1
   H(+) + AMP + acetyl-CoA(4-) <-> CoA + acetyl AMP  (intracellular)
   Genes: TRESU_RS08100

5. ATP:acetate adenylyltransferase (MNXR56306_i), EC 6.2.1.1
   H(+) + acetate + ATP <-> diphosphate(3-) + acetyl AMP  (intracellular)
   Genes: TRESU_RS08100

6. ATP:pyruvate,phosphate phosphotransferase (MNXR4389_i), EC 2.7.9.1
   pyruvate + ATP + phosphate <-> H(+) + diphosphate(3-) + AMP + phosphoenolpyruvate  (intracellular)
   Genes: ppdK or MetaCyc_GHSS_126_MONOMER

7. ATP:pyruvate 2-O-phosphotransferase (MNXR4545_i), EC 2.7.1.40
   pyruvate + ATP <-> H(+) + ADP + phosphoenolpyruvate  (intracellular)
   Genes: pyk or ndk or MetaCyc_GHSS_499_MONOMER

8. GTP:oxaloacetate carboxy-lyase (adding GTP;phosphoenolpyruvate-forming) (MNXR55831_i), EC 4.1.1.32
   H(+) + oxaloacetate + GTP <-> CO(2) + GDP(2-) + phosphoenolpyruvate  (intracellular)
   Genes: TRESU_RS10550 or MetaCyc_GHSS_2116_MONOMER

9. ITP:oxaloacetate carboxy-lyase (adding ITP; phosphoenolpyruvate-forming) (MNXR57656_i), EC 4.1.1.32, 4.1.1.49
   H(+) + CO(2) + phosphoenolpyruvate + IDP <-> ITP(3-) + oxaloacetate  (intracellular)
   Genes: TRESU_RS10550

10. oxaloacetate carboxy-lyase (pyruvate-forming) (MNXR3932_i), EC 1.1.1.38, 1.1.1.40, 4.1.1.-, 4.1.1.3
   H(+) + oxaloacetate <-> CO(2) + pyruvate  (intracellular)
   Genes: TRESU_RS02685 or TRESU_RS04455 or oadA or TRESU_RS04465 or MetaCyc_GHSS_895_MONOMER

11. pyruvate:thiamin diphosphate acetaldehydetransferase (decarboxylating) (MNXR59103_i), EC 1.2.4.1, 2.2.1.6, 4.1.1.1
   H(+) + H(+) + pyruvate + Thiamine diphosphate <-> CO(2) + 2-Hydroxyethyl-ThPP  (intracellular)
   Genes: ilvN or ilvB or ilvB

12. pyruvate:ferredoxin 2-oxidoreductase (CoA-acetylating) (MNXR56605_i), EC 1.2.7.-, 1.2.7.1
   H(+) + CO(2) + reduced ferredoxin + acetyl-CoA(4-) <-> CoA + oxidized ferredoxin + pyruvate  (intracellular)
   Genes: pflB

13. (S)-Lactate:NAD+ oxidoreductase (MNXR3215_i), EC 1.1.1.27
   H(+) + NADH(2-) + pyruvate <-> (S)-lactate + NAD(+)  (intracellular)
   Genes: TRESU_RS06720 or MetaCyc_GHSS_1346_MONOMER

14. (S)-Lactate:ferricytochrome-c 2-oxidoreductase (MNXR3190_i), EC 1.1.2.3
   2 H(+) + pyruvate + 2 ferrocytochrome c <-> (S)-lactate + 2 ferricytochrome c  (intracellular)
   Genes: TRESU_RS06720

15. (S)-Lactate:oxaloacetate oxidoreductase (MNXR6946_i), EC 1.1.99.7
   pyruvate + (S)-malate <-> (S)-lactate + oxaloacetate  (intracellular)
   Genes: TRESU_RS06720

16. ATP:oxaloacetate carboxy-lyase (transphosphorylating;phosphoenolpyruvate-forming) (MNXR4383_i), EC 4.1.1.49
   CO(2) + ADP + phosphoenolpyruvate <-> ATP + oxaloacetate  (intracellular)
   Genes: TRESU_RS10550

17. phosphate:oxaloacetate carboxy-lyase (adding phosphate;phosphoenolpyruvate-forming) (MNXR4381_i), EC 4.1.1.31
   H(+) + oxaloacetate + phosphate <-> CO(2) + H2O + phosphoenolpyruvate  (intracellular)
   Genes: TRESU_RS10550

18. NTP:pyruvate O2-phosphotransferase (MNXR15015_i), EC 2.7.1.40
   pyruvate + ribonucleoside triphosphate <-> ribonucleoside diphosphate + phosphoenolpyruvate  (intracellular)
   Genes: pyk

19. ATP:pyruvate,water phosphotransferase (MNXR4414_i), EC 2.7.9.2
   H2O + pyruvate + ATP <-> 2 H(+) + AMP + phosphoenolpyruvate + phosphate  (intracellular)
   Genes: pyk

20. Pyruvate:carbon-dioxide ligase (ADP-forming) (MNXR4112_i), EC 6.4.1.1
   pyruvate + ATP + bicarbonate <-> H(+) + oxaloacetate + ADP + phosphate  (intracellular)
   Genes: TRESU_RS02685 or TRESU_RS04455 or oadA or TRESU_RS04465

21. (S)-malate:NAD+ oxidoreductase (MNXR3464_i), EC 1.1.1.299, 1.1.1.37, 1.1.1.38
   H(+) + NADH(2-) + oxaloacetate <-> NAD(+) + (S)-malate  (intracellular)
   Genes: MetaCyc_GHSS_1346_MONOMER

22. (S)-malate hydro-lyase (fumarate-forming) (MNXR2338_i), EC 4.2.1.2
   H2O + fumarate(2-) <-> (S)-malate  (intracellular)
   Genes: fumC or MetaCyc_GHSS_1347_MONOMER

23. (R)-Lactate:NAD+ oxidoreductase (MNXR3212_i), EC 1.1.1.28
   H(+) + NADH(2-) + pyruvate <-> (R)-lactate + NAD(+)  (intracellular)
   Genes: TRESU_RS06020 or MetaCyc_GHSS_1205_MONOMER

24. acetaldehyde:NAD+ oxidoreductase (CoA-acetylating) (MNXR353_i), EC 1.2.1.10
   H(+) + NADH(2-) + acetyl-CoA(4-) <-> CoA + acetaldehyde + NAD(+)  (intracellular)

25. diphosphate:acetate phosphotransferase (MNXR8294_i), EC 2.7.2.12
   acetyl phosphate(2-) + phosphate <-> diphosphate(3-) + acetate  (intracellular)
   Genes: TRESU_RS00385

26. ATP:acetate phosphotransferase (MNXR390_i), EC 2.7.2.1, 2.7.2.15
   acetyl phosphate(2-) + ADP <-> acetate + ATP  (intracellular)
   Genes: TRESU_RS00385 or MetaCyc_GHSS_76_MONOMER

27. Acetate:CoA ligase (ADP-forming) (MNXR9724_i), EC 6.2.1.13
   CoA + acetate + ATP <-> acetyl-CoA(4-) + ADP + phosphate  (intracellular)
   Genes: TRESU_RS08100

28. Succinate:ubiquinone oxidoreductase (MNXR35686_i), EC 1.3.5.1
   succinate(2-) + Ubiquinone <-> Ubiquinol + fumarate(2-)  (intracellular)
   Genes: TRESU_RS06770 or TRESU_RS12820